Model Exported from COBRA Toolbox (emilpaulitz/PCM): exchange
Organism: an organism or community that the file does not name
26 reactions.

- ⇌ alpha-Ketoglutarate, 2-Oxoglutarate [cytosol] + 5 constraint for import of oxaloacetate wrt carbon balance [chloroplast]. C00026[c]_EX, no gene assigned.
- Pyruvate [cytosol] + 3 constraint for import of oxaloacetate wrt carbon balance [chloroplast] →. C00022[c]_EX, no gene assigned.
Boundary reactions, cytosol, leaves the system: Selenohomocysteine; Adenosine 5-triphosphate; Adenosine 5-diphosphate; Glucose; Oxaloacetate; Phosphoenolpyruvate; Dihydroxyacetone phosphate; Glyceraldehyde 3-phosphate; Malate; 3-Phosphoglycerate; D-Ribulose 5-phosphate; Maltose; D-Xylulose 5-phosphate; D-Erythrose 4-phosphate; gamma-L-Glutamyl-L-cysteine.
Boundary reactions, cytosol, both ways: 5,6,7,8-Tetrahydrofolate; Glycolate; D-glycerate; Ammonia; Orthophosphate; Selenate.
Boundary reactions, chloroplast, leaves the system: D-Alanine; Hydrogen cyanide; Pseudouridine.